Pentose and glucuronate interconversions in Staphylococcus aureus subsp aureus WW2703 97
Subsystem of AGORA2 Staphylococcus aureus subsp aureus WW2703 97, a genome-scale metabolic model of Staphylococcus aureus subsp aureus WW2703 97, version 2.01. It holds 3 reactions and 2 genes.

1. L-arabinitol:NADP oxidoreductase (ABTOXy), EC 1.1.1.21
   L-arabinitol + NADP+ <=> L-arabinose + H+ + NADPH  (cytosol)
   Genes: SAYG_RS09590

2. L-ribulose-5-phosphate 3-epimerase (RB5PE), EC 5.1.3.22, 5.-.-.-
   L-Ribulose 5-phosphate <=> L-Xylulose 5-phosphate  (cytosol)
   Genes: 585161.3.1080_38.peg

3. UDPglucoseNAD+ oxidoreductase (UDPGDr), EC 1.1.1.22
   H2O + 2 NAD+ + UDPglucose <=> 3 H+ + 2 NADH + UDP-D-glucuronate  (cytosol)